One subsystem of EMBL GEMs Bifidobacterium animalis subsp lactis DSM 10140, a genome-scale metabolic model of Bifidobacterium animalis subsp lactis DSM 10140: 20 reactions and 24 genes.
The model file names no subsystems; reactions are grouped by the subsystem or pathway that their identifiers have in BiGG, VMH, KEGG or MetaCyc, so a group may be only a fragment of its pathway.

1. Alcohol dehydrogenase (ethanol, NADP), EC 1.1.1.1, 1.1.1.184, 1.1.1.2
   Ethanol + NADP+ <=> Acetaldehyde + H+ + NADPH  (cytosol)
   Genes: WP_004268943.1

2. Enolase, EC 4.2.1.11
   D-Glycerate 2-phosphate <=> H2O + Phosphoenolpyruvate  (cytosol)
   Genes: WP_004269110.1

3. Pyruvate kinase, EC 2.7.1.40
   ADP + H+ + Phosphoenolpyruvate => ATP + Pyruvate  (cytosol)
   Genes: WP_004269104.1

4. L-lactate dehydrogenase, EC 1.1.1.27
   L-Lactate + NAD+ <=> H+ + NADH + Pyruvate  (cytosol)
   Genes: WP_004218626.1

5. Fructose-bisphosphate aldolase, EC 4.1.2.13
   D-Fructose 1,6-bisphosphate <=> Dihydroxyacetone phosphate + Glyceraldehyde 3-phosphate  (cytosol)
   Genes: WP_004218417.1

6. Triose-phosphate isomerase, EC 5.3.1.1
   Dihydroxyacetone phosphate <=> Glyceraldehyde 3-phosphate  (cytosol)
   Genes: WP_004217923.1 or WP_004217924.1

7. Fructose 6-phosphate aldolase, EC 4.1.2
   D-Fructose 6-phosphate <=> Dihydroxyacetone + Glyceraldehyde 3-phosphate  (cytosol)

8. Glyceraldehyde-3-phosphate dehydrogenase, EC 1.2.1.59
   Glyceraldehyde 3-phosphate + NAD+ + Phosphate <=> 3-Phospho-D-glyceroyl phosphate + H+ + NADH  (cytosol)
   Genes: WP_004218695.1

9. Phosphoglycerate kinase, EC 2.7.2.3
   3-Phospho-D-glycerate + ATP <=> 3-Phospho-D-glyceroyl phosphate + ADP  (cytosol)
   Genes: WP_004217923.1

10. Fructose-bisphosphatase, EC 3.1.3.11
   D-Fructose 1,6-bisphosphate + H2O => D-Fructose 6-phosphate + Phosphate  (cytosol)
   Genes: WP_004218904.1

11. Glucose-6-phosphate isomerase, EC 5.3.1.9
   D-Glucose 6-phosphate <=> D-Fructose 6-phosphate  (cytosol)
   Genes: WP_004268405.1

12. Phosphoglycerate mutase, EC 5.4.2.12
   D-Glycerate 2-phosphate <=> 3-Phospho-D-glycerate  (cytosol)
   Genes: WP_004217812.1 or WP_004218045.1 or WP_004218048.1 or WP_004218406.1 or WP_004268695.1

13. Glucose-6-phosphate phosphatase, EC 3.1.3.9
   D-Glucose 6-phosphate + H2O => D-Glucose + Phosphate  (cytosol)
   Genes: WP_004217927.1 or WP_004218756.1

14. Hexokinase (D-glucose:ATP), EC 2.7.1.2
   ATP + D-Glucose => ADP + D-Glucose 6-phosphate + H+  (cytosol)
   Genes: WP_004218679.1 or WP_004218963.1 or WP_004219344.1

15. 1,4-alpha-glucan branching enzyme (glycogen -> bglycogen), EC 2.4.1.18
   Glycogen => Branching glycogen  (cytosol)
   Genes: WP_004269105.1

16. Glycogen phosphorylase, EC 2.4.1.1
   Branching glycogen + Phosphate => D-Glucose 1-phosphate  (cytosol)
   Genes: WP_004218359.1

17. Glucose-1-phosphate adenylyltransferase, EC 2.7.7.27
   ATP + D-Glucose 1-phosphate + H+ => ADPglucose + Diphosphate  (cytosol)
   Genes: WP_004217843.1

18. Glycogen synthase (ADPGlc), EC 2.4.1.21
   ADPglucose => ADP + Glycogen + H+  (cytosol)

19. Glycogen phosphorylase
   Glycogen + Phosphate => D-Glucose 1-phosphate  (cytosol)
   Genes: WP_004218359.1 or WP_004269105.1

20. Glycogen debranching enzyme (bglycogen -> glycogen), EC 2.4.1.18
   Branching glycogen => Glycogen  (cytosol)
   Genes: WP_004217761.1

Subsystem: Glycolysis / Gluconeogenesis